AGORA2 Streptococcus pneumoniae GA05578: Reactions with no subsystem
Organism: Streptococcus pneumoniae GA05578
4 reactions and 5 genes.

1. ATP synthase (four protons for one ATP) (ATPS4), EC 3.6.3.14
   ADP [cytosol] + 4 H+ [extracellular space] + phosphate [cytosol] -> ATP [cytosol] + H2O [cytosol] + 3 H+ [cytosol]
   Genes: CN76_RS09870 and unknown gene and CN76_RS09875 and unknown genes and CN76_RS09865 and unknown gene and CN76_RS09860 and CN76_RS09855
   MetaNetX MNXR81785

2. Trimethylamine N-oxide reductase (menaquinol 8) (TMAOR1), EC 1.6.6.9
   H+ + Menaquinol 8 + Trimethylamine N-oxide -> H2O + Menaquinone 8 + trimethylamine  (cytosol)
   MetaNetX MNXR26708

3. bio1
   0.0079397 10-Formyltetrahydrofolate + 0.0079397 2-Demethylmenaquinone 8 + 0.0079397 5-Methyltetrahydrofolate + 0.0079397 acyl carrier protein + 0.0018061 Peptidoglycan polymer (n subunits) + 0.0079397 Adenosylcobalamin + 0.0018061 Anteisoheptadecanoyllipoteichoic acid (n=24), linked, unsubstituted + 0.0018061 Anteisoheptadecanoyllipoteichoic acid (n=24), linked, N-acetyl-D-glucosamine + 0.0018061 Anteisoheptadecanoyllipoteichoic acid (n=24), linked, D-alanine substituted + 0.0018061 Anteisoheptadecanoyllipoteichoic acid (n=24), linked, glucose substituted + 0.26756 L-alanine + 0.0079397 S-Adenosyl-L-methionine + 0.1934 L-arginine + 0.14833 L-asparagine + 0.14833 L-aspartate + 41.2914 ATP + 0.0079397 calcium(2+) + 0.0079397 Chloride + 0.0085871 cardiolipin (tetraoctadecanoyl, n-C18:0) + 0.0085871 cardiolipin (14-methyl-hexadecanoyl, anteiso-C17) + 0.0085871 cardiolipin (15-methyl-hexadecanoyl, iso-C17) + 0.0079397 CoA + 0.0079397 Co2+ + 0.026124 CTP + 0.0079397 Cu2+ + 0.056954 L-cysteine + 0.016179 dATP + 0.010697 dCTP + 0.010697 dGTP + DNA replication + 0.016179 dTTP + 0.0079397 FAD + 0.0079397 Fe2+ + 0.0079397 Fe3+ + 0.261 L-glutamine + 0.261 L-glutamate + 0.40933 Glycine + 0.0018061 glycerol teichoic acid (n=45), linked, unsubstituted + 0.0018061 glycerol teichoic acid (n=45), linked, D-ala substituted + 0.0018061 glycerol teichoic acid (n=45), linked, glucose substituted + 0.0079397 Reduced glutathione + 0.042403 GTP + 41.257 H+ + 0.081948 L-histidine + 0.0018061 Isoheptadecanoyllipoteichoic acid (n=24), linked, unsubstituted + 0.0018061 Isoheptadecanoyllipoteichoic acid (n=24), linked, N-acetyl-D-glucosamine + 0.0018061 Isoheptadecanoyllipoteichoic acid (n=24), linked, D-alanine substituted + 0.0018061 Isoheptadecanoyllipoteichoic acid (n=24), linked, glucose substituted + 0.27043 L-isoleucine + 0.0079397 potassium + 0.34746 L-leucine + 0.3237 L-lysine + 0.1135 L-methionine + 0.0079397 magnesium + 0.0079397 Mn2+ + 0.0079397 Menaquinone 8 + 0.0079397 NAD+ + 0.0079397 NADP+ + 0.0085871 phosphatidylethanolamine (dioctadecanoyl, n-C18:0) + 0.0085871 Phosphatidylethanolamine (14-methyl-hexadecanoyl, anteiso-C17) + 0.0085871 Phosphatidylethanolamine (15-methyl-hexadecanoyl, iso-C17) + 0.0085871 Phosphatidylglycerol (dioctadecanoyl, n-C18:0) + 0.0085871 Phosphatidylglycerol (14-methyl-hexadecanoyl, anteiso-C17) + 0.0085871 Phosphatidylglycerol (15-methyl-hexadecanoyl, iso-C17) + 0.17619 L-phenylalanine + 0.0079397 Protoheme + 0.16103 L-proline + Protein biosynthesis + 0.0079397 Putrescine + 0.0079397 Pyridoxal 5-phosphate + 0.0079397 Ubiquinone-8 + 0.0079397 Riboflavin + RNA transcription + 0.21675 L-serine + 0.0079397 Siroheme + 0.0079397 sulfate + 0.0079397 Spermidine + 0.0018061 Stearoyllipoteichoic acid (n=24), linked, unsubstituted + 0.0018061 Stearoyllipoteichoic acid (n=24), linked, N-acetyl-D-glucosamine + 0.0018061 Stearoyllipoteichoic acid (n=24), linked, D-alanine substituted + 0.0018061 Stearoyllipoteichoic acid (n=24), linked, glucose substituted + 0.0018061 minor teichoic acid (acetylgalactosamine glucose phosphate, n=30) + 0.0079397 5,6,7,8-Tetrahydrofolate + 0.0079397 Thiamine diphosphate + 0.18684 L-threonine + 0.054496 L-tryptophan + 0.11104 L-tyrosine + 0.0018061 Undecaprenyl diphosphate + 0.028225 UTP + 0.30772 L-valine + 0.0079397 Zinc -> 0.0072242 Peptidoglycan polymer (n-1 subunits) + 41.257 ADP + 0.0079397 apoprotein + Produced biomass + 0.0079397 Cobinamide + 0.0079397 5,6-Dimethylbenzimidazole + 45.354 H2O + 41.2491 phosphate + 0.1849 Diphosphate  (cytosol)

4. Trimethylamine N-oxide reductase (demethylmenaquinol 8) (TMAOR2), EC 1.6.6.9
   2-Demethylmenaquinol 8 + H+ + Trimethylamine N-oxide -> 2-Demethylmenaquinone 8 + H2O + trimethylamine  (cytosol)
   MetaNetX MNXR26771

Genes: CN76_RS09870, CN76_RS09875, CN76_RS09865, CN76_RS09860, CN76_RS09855